Nitrogen metabolism in Proteus penneri ATCC 35198
Subsystem of AGORA 1.03 Proteus penneri ATCC 35198, a genome-scale metabolic model of Proteus penneri ATCC 35198. It holds 4 reactions and 10 genes.

1. nitric oxide dioxygenase, EC 1.14.12.17
   NADH + 2 Nitric oxide + 2 O2 → H+ + NAD+ + 2 Nitrate  (cytosol)
   Genes: g.1703.peg.4549

2. Nitrate reductase (Ubiquinol-8)
   2 H+ [cytosol] + Nitrate [cytosol] + Ubiquinol-8 [cytosol] → H2O [cytosol] + 2 H+ [extracellular space] + Nitrite [cytosol] + Ubiquinone-8 [cytosol]
   Genes: g.1703.peg.1658 and g.1703.peg.1751 and (g.1703.peg.1852 or g.1703.peg.1638) and (g.1703.peg.1433 or g.1703.peg.1901 or g.1703.peg.1019 or g.1703.peg.1670 or g.1703.peg.1487)

3. Nitrate reductase (Menaquinol-8)
   2 H+ [cytosol] + Menaquinol 8 [cytosol] + Nitrate [cytosol] → H2O [cytosol] + 2 H+ [extracellular space] + Menaquinone 8 [cytosol] + Nitrite [cytosol]
   Genes: g.1703.peg.1751 and (g.1703.peg.1852 or g.1703.peg.1638) and (g.1703.peg.1487 or g.1703.peg.1670 or g.1703.peg.1019 or g.1703.peg.1901 or g.1703.peg.1433) and g.1703.peg.1658

4. nitric oxide dioxygenase, EC 1.14.12.17
   NADPH + 2 Nitric oxide + 2 O2 → H+ + NADP+ + 2 Nitrate  (cytosol)
   Genes: g.1703.peg.4549

Genes: g.1703.peg.1658, g.1703.peg.1751, g.1703.peg.1852, g.1703.peg.1638, g.1703.peg.1433, g.1703.peg.1901, g.1703.peg.1019, g.1703.peg.1670, g.1703.peg.1487, g.1703.peg.4549